SRR9222112.asm1 (Gibbons-Lab/2021_microbiome_course_data): Carbohydrate Metabolism
Organism: an organism or community that the file does not name
10 reactions and 9 genes.
The model file names no subsystems; reactions are grouped by the subsystem or pathway that their identifiers have in BiGG, VMH, KEGG or MetaCyc, so a group may be only a fragment of its pathway.

1. 6-phospho-beta-galactosidase (6PGALSZ_1)
   H2O + Lactose-6-phosphate <-> D-Galactose 6-phosphate + Beta-D-Glucose  (cytosol)
   Genes: k79_150_2

2. ATP D-glucose 6-phosphotransferase (GLCBPP)
   ATP + Beta-D-Glucose -> ADP + Beta D glucose 6 phosphate + H+  (cytosol)
   Genes: k79_141_54

3. Arbutin 6-phosphate glucohydrolase (AB6PGH_1)
   Arbutin 6-phosphate + H2O -> Beta D glucose 6 phosphate + Hydroquinone  (cytosol)
   Genes: k79_76_7

4. N-acetyl-D-mannosamine kinase (AMANK_1)
   N-Acetyl-D-mannosamine + ATP -> N-Acetyl-D-mannosamine 6-phosphate + ADP + H+  (cytosol)
   Genes: k79_30_158

5. Aldose 1-epimerase (GalMr), EC 5.1.3.3
   Alpha D-glucose <-> D-Glucose  (cytosol)
   Genes: k79_17_49

6. Hexokinase (D-glucose:ATP) (HEX1_1)
   ATP + D-Glucose -> ADP + D-Glucose 6-phosphate + H+  (cytosol)
   Genes: k79_141_54

7. Hexokinase (D-fructose:ATP) (HEX7_1)
   ATP + D-Fructose -> ADP + D-Fructose 6-phosphate + H+  (cytosol)
   Genes: k79_124_4

8. Phosphoglycolate phosphatase (PGLYCP_1)
   2-Phosphoglycolate + H2O -> Glycolate + Phosphate  (cytosol)
   Genes: k79_8_13

9. Ribokinase reversible (RBK2)
   ATP + D-Ribose -> ADP + Alpha-D-Ribose 5-phosphate + H+  (cytosol)
   Genes: k79_30_103

10. Tagatose-6-phosphate kinase (T6PK)
   ATP + D-Tagatose 6-phosphate -> ADP + D-Tagatose 1,6-biphosphate + H+  (cytosol)
   Genes: k79_150_38